putrescine biosynthesis II in Bacteroides uniformis ATCC 8492
Subsystem of Generated by homology with MetaCyc database (JunGeng/Microbiota-D3), a genome-scale metabolic model of Bacteroides uniformis ATCC 8492. It holds 3 reactions and 3 genes.

1. arginine decarboxylase;arginine decarboxylase, degradative;pyruvoyl-dependent arginine decarboxylase;arginine decarboxylase, biosynthetic (ARGDECARBOX-RXN), EC 4.1.1.19
   L-arginine + H+ <=> agmatine + CO2  (system)
   Genes: speA
   Rhea 17644; KEGG R00566

2. agmatine deaminase;agmatine iminohydrolase;agmatine deiminase (AGMATINE-DEIMINASE-RXN), EC 3.5.3.12
   agmatine + H2O => ammonium + N-carbamoylputrescine  (system)
   Genes: QWU49_RS15240
   Rhea 18038; KEGG R01416

3. N-carbamoylputrescine amidohydrolase;N-carbamolyputrescine amidohydrolase (N-CARBAMOYLPUTRESCINE-AMIDASE-RXN), EC 3.5.1.53
   N-carbamoylputrescine + 2 H+ + H2O => ammonium + CO2 + putrescine  (system)
   Genes: QWU49_RS15235
   Rhea 22285; KEGG R01152